Lactobacillus helveticus strain D75 (Tjmoutinho/Lactobacillus): Folate biosynthesis
Organism: Lactobacillus helveticus
12 reactions and 7 genes.
The model file names no subsystems; reactions are grouped by the subsystem or pathway that their identifiers have in BiGG, VMH, KEGG or MetaCyc, so a group may be only a fragment of its pathway.

1. GTP 8,9-hydrolase, EC 3.5.4.16
   H2O + GTP → Formamidopyrimidine nucleoside triphosphate  (cytosol)
   Genes: 1587__SBML_DOT2SBML_DOT__peg_._2535 or 1587__SBML_DOT2SBML_DOT__peg_._3018

2. formamidopyrimidine nucleoside triphosphate amidohydrolase, EC 3.5.4.16
   H2O + Formamidopyrimidine nucleoside triphosphate ⇌ Formate + H+ + 2,5-Diaminopyrimidine nucleoside triphosphate  (cytosol)
   Genes: 1587__SBML_DOT2SBML_DOT__peg_._2535 or 1587__SBML_DOT2SBML_DOT__peg_._3018

3. 2,5-Diaminopyrimidine nucleoside triphosphate mutase, EC 3.5.4.16
   2,5-Diaminopyrimidine nucleoside triphosphate ⇌ 2,5-Diamino-6-(5'-triphosphoryl-3',4'-trihydroxy-2'-oxopentyl)- amino-4-oxopyrimidine  (cytosol)
   Genes: 1587__SBML_DOT2SBML_DOT__peg_._2535 or 1587__SBML_DOT2SBML_DOT__peg_._3018

4. 2-Amino-4-hydroxy-6-(erythro-1,2,3-trihydroxypropyl) dihydropteridine triphosphate hydrolase, EC 3.5.4.16
   2,5-Diamino-6-(5'-triphosphoryl-3',4'-trihydroxy-2'-oxopentyl)- amino-4-oxopyrimidine → H2O + 7,8-Dihydroneopterin 3'-triphosphate  (cytosol)
   Genes: 1587__SBML_DOT2SBML_DOT__peg_._2535 or 1587__SBML_DOT2SBML_DOT__peg_._3018

5. Dihydroneopterin triphosphate pyrophosphatase, EC 3.6.1.-, 3.6.1.67
   H2O + 7,8-Dihydroneopterin 3'-triphosphate → PPi + 2 H+ + Dihydroneopterin phosphate  (cytosol)
   Genes: 1587__SBML_DOT2SBML_DOT__peg_._2532

6. Dihydroneopterin monophosphate dephosphorylase, EC 3.6.1.-
   H2O + Dihydroneopterin phosphate → Phosphate + Dihydroneopterin  (cytosol)
   Genes: 1587__SBML_DOT2SBML_DOT__peg_._2532

7. 2-amino-4-hydroxy-6-(D-erythro-1,2,3-trihydroxypropyl)-7,8-dihydropteridine glycolaldehyde-lyase, EC 4.1.2.25
   Dihydroneopterin ⇌ Glycolaldehyde + 6-hydroxymethyl dihydropterin  (cytosol)
   Genes: 1587__SBML_DOT2SBML_DOT__peg_._2536

8. ATP:2-amino-4-hydroxy-6-hydroxymethyl-7,8-dihydropteridine 6'-pyrophosphotransferase, EC 2.7.6.3
   ATP + 6-hydroxymethyl dihydropterin ⇌ AMP + H+ + 2-Amino-4-hydroxy-6-hydroxymethyl-7-8-dihydropteridinediphosphate  (cytosol)
   Genes: 1587__SBML_DOT2SBML_DOT__peg_._2535

9. 2-amino-4-hydroxy-6-hydroxymethyl-7,8-dihydropteridine-diphosphate:4-aminobenzoate 2-amino-4-hydroxydihydropteridine-6-methenyltransferase, EC 2.5.1.15
   ABEE + 2-Amino-4-hydroxy-6-hydroxymethyl-7-8-dihydropteridinediphosphate → PPi + H+ + Dihydropteroate  (cytosol)
   Genes: 1587__SBML_DOT2SBML_DOT__peg_._2533

10. 2-amino-4-hydroxy-6-hydroxymethyl-7,8-dihydropteridine:4-aminobenzoate 2-amino-4-hydroxydihydropteridine-6-methenyltransferase, EC 2.5.1.15
   ABEE + 6-hydroxymethyl dihydropterin ⇌ H2O + Dihydropteroate  (cytosol)
   Genes: 1587__SBML_DOT2SBML_DOT__peg_._2533

11. 7,8-dihydropteroate:L-glutamate ligase (ADP-forming), EC 6.3.2.12, 6.3.2.17
   ATP + L-Glutamate + Dihydropteroate → ADP + Phosphate + H+ + Dihydrofolate  (cytosol)
   Genes: (1587__SBML_DOT2SBML_DOT__peg_._2534 or 1587__SBML_DOT2SBML_DOT__peg_._3620) and (1587__SBML_DOT2SBML_DOT__peg_._2534 or 1587__SBML_DOT2SBML_DOT__peg_._3620)

12. Tetrahydrofolate:L-glutamate gamma-ligase (ADP-forming), EC 6.3.2.17
   ATP + L-Glutamate + Tetrahydrofolate → ADP + Phosphate + H+ + THF-L-glutamate  (cytosol)
   Genes: (1587__SBML_DOT2SBML_DOT__peg_._2534 or 1587__SBML_DOT2SBML_DOT__peg_._3620) and (1587__SBML_DOT2SBML_DOT__peg_._2534 or 1587__SBML_DOT2SBML_DOT__peg_._3620)

Genes: 1587__SBML_DOT2SBML_DOT__peg_._2533, 1587__SBML_DOT2SBML_DOT__peg_._2536, 1587__SBML_DOT2SBML_DOT__peg_._2532, 1587__SBML_DOT2SBML_DOT__peg_._2535, 1587__SBML_DOT2SBML_DOT__peg_._3018, 1587__SBML_DOT2SBML_DOT__peg_._2534, 1587__SBML_DOT2SBML_DOT__peg_._3620